Isoquinoline alkaloid biosynthesis in Cryptobacterium curtum (strain ATCC 700683 / DSM 15641 / 12-3)
Subsystem of Path2Models BMID000000140575, a genome-scale metabolic model of Cryptobacterium curtum (strain ATCC 700683 / DSM 15641 / 12-3). It holds 2 reactions and 2 genes.
The model assigns no subsystems; reactions are grouped by the KEGG pathway of their KEGG reaction, so a group may be only a fragment of its pathway. Arrows are two-way because the pipeline did not curate directions.

- 2-oxoglutarate + L-tyrosine zwitterion ⇌ 3-(4-hydroxyphenyl)pyruvate + L-glutamate in the intracellular. L-tyrosine:2-oxoglutarate aminotransferase (EC 2.6.1.1, 2.6.1.5, 2.6.1.57, 2.6.1.9), encoded by Ccur_02010 or MetaCyc_GH4Z_350_MONOMER.
- H(+) + H2O + dioxygen + L-tyrosine zwitterion ⇌ H(+) + NH4(+) + 3-(4-hydroxyphenyl)pyruvate + hydrogen peroxide in the intracellular. L-Tyrosine:oxygen oxidoreductase (deaminating) (EC 1.4.3.2), encoded by Ccur_02010.